# Metabolic pathways - Advenella alkanexedens (part 4 of 7)
KEGG pathway aaln01100
Organism: Advenella alkanexedens (Prokaryotes > Bacteria > Betaproteobacteria > Advenella)
The steps and any description are KEGG's general ones. This genome's genes are matched to them by orthology.

[Tetrahydrofolate biosynthesis, GTP => THF (module M00126, partly present)]
(9) From the product of step 7: 6-(Hydroxymethyl)-7,8-dihydropterin <=> Dihydropteroate. 6-(Hydroxymethyl)-7,8-dihydropterin + 4-Aminobenzoate <=> Dihydropteroate + H2O (R03066, EC 2.5.1.15). Catalysed by dihydropteroate synthase: folP (Q3V95_05400); dihydropteroate synthase type 2: sul2 (Q3V95_09605).
(10) From the product of step 8: 6-Hydroxymethyl-7,8-dihydropterin diphosphate <=> Dihydropteroate. 6-Hydroxymethyl-7,8-dihydropterin diphosphate + 4-Aminobenzoate <=> Diphosphate + Dihydropteroate (R03067, EC 2.5.1.15). Catalysed by dihydropteroate synthase: folP; dihydropteroate synthase type 2: sul2.
(11) Dihydropteroate <=> Dihydrofolate. ATP + Dihydropteroate + L-Glutamate <=> ADP + Orthophosphate + Dihydrofolate (R02237, EC 6.3.2.12, 6.3.2.17). Catalysed by dihydrofolate synthase / folylpolyglutamate synthase: folC (Q3V95_08755).
(12) Dihydrofolate <=> Tetrahydrofolate. Tetrahydrofolate + NAD+ <=> Dihydrofolate + NADH + H+ (R00936, EC 1.5.1.3). Catalysed by dihydrofolate reductase: Q3V95_04210; dihydrofolate reductase (trimethoprim resistance protein): dfrA14 (Q3V95_10915). Alternatively: Tetrahydrofolate + NADP+ <=> Dihydrofolate + NADPH + H+ (R00939, EC 1.5.1.3). Catalysed by dihydrofolate reductase: Q3V95_04210; dihydrofolate reductase (trimethoprim resistance protein): dfrA14.

[Reductive pentose phosphate cycle (Calvin cycle) (module M00165, partly present)]
(1) CO2 + D-Ribulose 1,5-bisphosphate <=> 3-Phospho-D-glycerate. Reaction R00024. No gene is listed for this step.
(2) 3-Phospho-D-glycerate <=> 3-Phospho-D-glyceroyl phosphate. Reaction R01512 (Q3V95_12835), as in step 3 of module M00002.
(3) 3-Phospho-D-glyceroyl phosphate <=> D-Glyceraldehyde 3-phosphate. Reaction R01061 (gap), as in step 2 of module M00002.
(4) D-Glyceraldehyde 3-phosphate <=> Glycerone phosphate. Reaction R01015 (tpiA), as in step 1 of module M00002.
(5) D-Glyceraldehyde 3-phosphate + Glycerone phosphate <=> D-Fructose 1,6-bisphosphate. D-Fructose 1,6-bisphosphate <=> Glycerone phosphate + D-Glyceraldehyde 3-phosphate (R01068, EC 4.1.2.13). Catalysed by fructose-bisphosphate aldolase, class II: fba (Q3V95_12790).
(6) D-Fructose 1,6-bisphosphate <=> D-Fructose 6-phosphate. D-Fructose 1,6-bisphosphate + H2O <=> D-Fructose 6-phosphate + Orthophosphate (R00762, EC 3.1.3.11). Catalysed by fructose-1,6-bisphosphatase I: Q3V95_11085.
(7) D-Fructose 6-phosphate + D-Glyceraldehyde 3-phosphate <=> D-Erythrose 4-phosphate + D-Xylulose 5-phosphate. Reaction R01067 (tkt), as in step 1 of module M00007.
(8) D-Erythrose 4-phosphate + Glycerone phosphate <=> Sedoheptulose 1,7-bisphosphate. Sedoheptulose 1,7-bisphosphate <=> Glycerone phosphate + D-Erythrose 4-phosphate (R01829, EC 4.1.2.13). Catalysed by fructose-bisphosphate aldolase, class II: fba.
(9) From the product of step 7: D-Erythrose 4-phosphate + D-Fructose 6-phosphate <=> Sedoheptulose 7-phosphate + D-Glyceraldehyde 3-phosphate. Reaction R08575 (tal), as in step 2 of module M00007.
(10) From the product of step 8: Sedoheptulose 1,7-bisphosphate <=> Sedoheptulose 7-phosphate. Reaction R01845. No gene is listed for this step.
(11) Sedoheptulose 7-phosphate + D-Glyceraldehyde 3-phosphate <=> D-Ribose 5-phosphate + D-Xylulose 5-phosphate. Reaction R01641 (tkt), as in step 3 of module M00007.
(12) D-Ribose 5-phosphate <=> D-Ribulose 5-phosphate. Reaction R01056 (rpiA), as in step 5 of module M00007.
(13) From the product of step 11: D-Xylulose 5-phosphate <=> D-Ribulose 5-phosphate. Reaction R01529 (rpe), as in step 4 of module M00007.
(14) D-Ribulose 5-phosphate <=> D-Ribulose 1,5-bisphosphate. Reaction R01523. No gene is listed for this step.

[KDO2-lipid A biosynthesis, Raetz pathway, LpxL-LpxM type (module M00060, partly present)]
(1) UDP-N-acetyl-alpha-D-glucosamine <=> UDP-3-O-(3-hydroxytetradecanoyl)-N-acetylglucosamine. (3R)-3-Hydroxytetradecanoyl-[acyl-carrier protein] + UDP-N-acetyl-alpha-D-glucosamine <=> Acyl-carrier protein + UDP-3-O-(3-hydroxytetradecanoyl)-N-acetylglucosamine (R04567, EC 2.3.1.129). Catalysed by UDP-N-acetylglucosamine acyltransferase: lpxA (Q3V95_08655).
(2) UDP-3-O-(3-hydroxytetradecanoyl)-N-acetylglucosamine <=> UDP-3-O-(3-hydroxytetradecanoyl)-D-glucosamine. UDP-3-O-(3-hydroxytetradecanoyl)-N-acetylglucosamine + H2O <=> UDP-3-O-(3-hydroxytetradecanoyl)-D-glucosamine + Acetate (R04587, EC 3.5.1.108). Catalysed by UDP-3-O-[3-hydroxymyristoyl] N-acetylglucosamine deacetylase: lpxC (Q3V95_04810).
(3) UDP-3-O-(3-hydroxytetradecanoyl)-D-glucosamine <=> UDP-2,3-bis(3-hydroxytetradecanoyl)glucosamine. UDP-3-O-(3-hydroxytetradecanoyl)-D-glucosamine + (3R)-3-Hydroxytetradecanoyl-[acyl-carrier protein] <=> UDP-2,3-bis(3-hydroxytetradecanoyl)glucosamine + Acyl-carrier protein (R04550, EC 2.3.1.191). Catalysed by UDP-3-O-[3-hydroxymyristoyl] glucosamine N-acyltransferase: lpxD (Q3V95_08665).
(4) UDP-2,3-bis(3-hydroxytetradecanoyl)glucosamine <=> Lipid X. UDP-2,3-bis(3-hydroxytetradecanoyl)glucosamine + H2O <=> UMP + Lipid X (R04549, EC 3.6.1.54). Catalysed by UDP-2,3-diacylglucosamine hydrolase: Q3V95_05680.
(5) UDP-2,3-bis(3-hydroxytetradecanoyl)glucosamine + Lipid X <=> Lipid A disaccharide. UDP-2,3-bis(3-hydroxytetradecanoyl)glucosamine + Lipid X <=> UDP + Lipid A disaccharide (R04606, EC 2.4.1.182). Catalysed by lipid-A-disaccharide synthase: lpxB (Q3V95_08650).
(6) Lipid A disaccharide <=> 2,3,2'3'-Tetrakis(3-hydroxytetradecanoyl)-D-glucosaminyl-1,6-beta-D-glucosamine 1,4'-bisphosphate. ATP + Lipid A disaccharide <=> ADP + 2,3,2'3'-Tetrakis(3-hydroxytetradecanoyl)-D-glucosaminyl-1,6-beta-D-glucosamine 1,4'-bisphosphate (R04657, EC 2.7.1.130). Catalysed by tetraacyldisaccharide 4'-kinase: lpxK (Q3V95_07055).
(7) 2,3,2'3'-Tetrakis(3-hydroxytetradecanoyl)-D-glucosaminyl-1,6-beta-D-glucosamine 1,4'-bisphosphate <=> 3-Deoxy-D-manno-octulosonyl-lipid IV(A). 2,3,2'3'-Tetrakis(3-hydroxytetradecanoyl)-D-glucosaminyl-1,6-beta-D-glucosamine 1,4'-bisphosphate + CMP-3-deoxy-D-manno-octulosonate <=> 3-Deoxy-D-manno-octulosonyl-lipid IV(A) + CMP (R04658, EC 2.4.99.12). Catalysed by 3-deoxy-D-manno-octulosonic-acid transferase: Q3V95_02555.
(8) 3-Deoxy-D-manno-octulosonyl-lipid IV(A) <=> KDO2-lipid IVA. 3-Deoxy-D-manno-octulosonyl-lipid IV(A) + CMP-3-deoxy-D-manno-octulosonate <=> KDO2-lipid IVA + CMP (R05074, EC 2.4.99.13). Catalysed by 3-deoxy-D-manno-octulosonic-acid transferase: Q3V95_02555.
(9) KDO2-lipid IVA <=> Lauroyl-KDO2-lipid IV(A). Dodecanoyl-[acyl-carrier protein] + KDO2-lipid IVA <=> Lauroyl-KDO2-lipid IV(A) + Acyl-carrier protein (R05146, EC 2.3.1.241). Catalysed by Kdo2-lipid IVA lauroyltransferase/acyltransferase: Q3V95_13990.
(10) Lauroyl-KDO2-lipid IV(A) <=> KDO2-lipid A. Reaction R05075. No gene is listed for this step.

[Reductive citrate cycle (Arnon-Buchanan cycle) (module M00173, partly present)]
(1) Acetyl-CoA <=> Pyruvate. Reaction R01196 or R10866. No gene is listed for this step.
(2) Pyruvate <=> Phosphoenolpyruvate. ATP + Pyruvate + H2O <=> AMP + Phosphoenolpyruvate + Orthophosphate (R00199, EC 2.7.9.2). Catalysed by pyruvate, water dikinase: ppsA (Q3V95_08625).
(3) Phosphoenolpyruvate <=> Oxaloacetate. Orthophosphate + Oxaloacetate <=> H2O + Phosphoenolpyruvate + CO2 (R00345, EC 4.1.1.31). Catalysed by phosphoenolpyruvate carboxylase: ppc (Q3V95_03435).
(4) Oxaloacetate <=> (S)-Malate. Reaction R00342 (Q3V95_05985), as in step 10 of module M00009.
(5) (S)-Malate <=> Fumarate. Reaction R01082 (Q3V95_12420, Q3V95_01710), as in step 9 of module M00009.
(6) Fumarate <=> Succinate. Reaction R02164 (sdhA, Q3V95_06010, sdhC, sdhD), as in step 8 of module M00009.
(7) Succinate <=> Succinyl-CoA. Reaction R00405 (sucD, sucC), as in step 7 of module M00009.
(8) Succinyl-CoA <=> 2-Oxoglutarate. Reaction R01197. No gene is listed for this step.
(9) 2-Oxoglutarate <=> Isocitrate. Reaction R00267 (icd), as in step 3 of module M00009.
(10) Isocitrate <=> cis-Aconitate. Reaction R01900 (acnA, acnB), as in step 2 of module M00009.
(11) cis-Aconitate <=> Citrate. Reaction R01325 (acnA, acnB), as in step 2 of module M00009.
(12) Citrate <=> (3S)-Citryl-CoA. Reaction R01322. No gene is listed for this step.
(13) (3S)-Citryl-CoA <=> Oxaloacetate + Acetyl-CoA. Reaction R00354. No gene is listed for this step.

[Pimeloyl-ACP biosynthesis, BioC-BioH pathway, malonyl-ACP => pimeloyl-ACP (module M00572, partly present)]
(1) Malonyl-[acyl-carrier protein] <=> Malonyl-[acp] methyl ester. S-Adenosyl-L-methionine + Malonyl-[acyl-carrier protein] <=> S-Adenosyl-L-homocysteine + Malonyl-[acp] methyl ester (R09543, EC 2.1.1.197). Catalysed by malonyl-CoA O-methyltransferase: Q3V95_02890.
(2) Malonyl-[acp] methyl ester <=> 3-Ketoglutaryl-[acp] methyl ester. Malonyl-[acp] methyl ester + Malonyl-[acyl-carrier protein] <=> 3-Ketoglutaryl-[acp] methyl ester + CO2 + Acyl-carrier protein (R10115, EC 2.3.1.179). Catalysed by 3-oxoacyl-[acyl-carrier-protein] synthase II: fabF.
(3) 3-Ketoglutaryl-[acp] methyl ester <=> 3-Hydroxyglutaryl-[acp] methyl ester. 3-Ketoglutaryl-[acp] methyl ester + NADPH + H+ <=> 3-Hydroxyglutaryl-[acp] methyl ester + NADP+ (R10116, EC 1.1.1.100). Catalysed by 3-oxoacyl-[acyl-carrier protein] reductase: Q3V95_03175, fabG.
(4) 3-Hydroxyglutaryl-[acp] methyl ester <=> Enoylglutaryl-[acp] methyl ester. 3-Hydroxyglutaryl-[acp] methyl ester <=> Enoylglutaryl-[acp] methyl ester + H2O (R10117, EC 4.2.1.59). Catalysed by 3-hydroxyacyl-[acyl-carrier-protein] dehydratase: fabZ.
(5) Enoylglutaryl-[acp] methyl ester <=> Glutaryl-[acp] methyl ester. Enoylglutaryl-[acp] methyl ester + NADPH + H+ <=> Glutaryl-[acp] methyl ester + NADP+ (R10118, EC 1.3.1.10). Catalysed by enoyl-[acyl-carrier protein] reductase I: fabI.
(6) Glutaryl-[acp] methyl ester <=> 3-Ketopimeloyl-[acp] methyl ester. Glutaryl-[acp] methyl ester + Malonyl-[acyl-carrier protein] <=> 3-Ketopimeloyl-[acp] methyl ester + CO2 + Acyl-carrier protein (R10119, EC 2.3.1.179). Catalysed by 3-oxoacyl-[acyl-carrier-protein] synthase II: fabF.
(7) 3-Ketopimeloyl-[acp] methyl ester <=> 3-Hydroxypimeloyl-[acp] methyl ester. 3-Ketopimeloyl-[acp] methyl ester + NADPH + H+ <=> 3-Hydroxypimeloyl-[acp] methyl ester + NADP+ (R10120, EC 1.1.1.100). Catalysed by 3-oxoacyl-[acyl-carrier protein] reductase: Q3V95_03175, fabG.
(8) 3-Hydroxypimeloyl-[acp] methyl ester <=> Enoylpimeloyl-[acp] methyl ester. 3-Hydroxypimeloyl-[acp] methyl ester <=> Enoylpimeloyl-[acp] methyl ester + H2O (R10121, EC 4.2.1.59). Catalysed by 3-hydroxyacyl-[acyl-carrier-protein] dehydratase: fabZ.
(9) Enoylpimeloyl-[acp] methyl ester <=> Pimeloyl-[acyl-carrier protein] methyl ester. Enoylpimeloyl-[acp] methyl ester + NADPH + H+ <=> Pimeloyl-[acyl-carrier protein] methyl ester + NADP+ (R10122, EC 1.3.1.10). Catalysed by enoyl-[acyl-carrier protein] reductase I: fabI.
(10) Pimeloyl-[acyl-carrier protein] methyl ester <=> Pimeloyl-[acyl-carrier protein]. Reaction R09725. No gene is listed for this step.

[Riboflavin biosynthesis, plants and bacteria, GTP => riboflavin/FMN/FAD (module M00125, partly present)]
(1) GTP <=> 2,5-Diamino-6-(5-phospho-D-ribosylamino)pyrimidin-4(3H)-one. GTP + 4 H2O <=> Formate + 2,5-Diamino-6-(5-phospho-D-ribosylamino)pyrimidin-4(3H)-one + 2 Orthophosphate (R00425, EC 3.5.4.25). Catalysed by 3,4-dihydroxy 2-butanone 4-phosphate synthase / GTP cyclohydrolase II: ribBA (Q3V95_04385).
(2) 2,5-Diamino-6-(5-phospho-D-ribosylamino)pyrimidin-4(3H)-one <=> 5-Amino-6-(5'-phosphoribosylamino)uracil. 2,5-Diamino-6-(5-phospho-D-ribosylamino)pyrimidin-4(3H)-one + H2O <=> 5-Amino-6-(5'-phosphoribosylamino)uracil + Ammonia (R03459, EC 3.5.4.26). Catalysed by diaminohydroxyphosphoribosylaminopyrimidine deaminase / 5-amino-6-(5-phosphoribosylamino)uracil reductase: ribD (Q3V95_03745).
(3) 5-Amino-6-(5'-phosphoribosylamino)uracil <=> 5-Amino-6-(5'-phospho-D-ribitylamino)uracil. 5-Amino-6-(5'-phospho-D-ribitylamino)uracil + NADP+ <=> 5-Amino-6-(5'-phosphoribosylamino)uracil + NADPH + H+ (R03458, EC 1.1.1.193). Catalysed by diaminohydroxyphosphoribosylaminopyrimidine deaminase / 5-amino-6-(5-phosphoribosylamino)uracil reductase: ribD.
(4) 5-Amino-6-(5'-phospho-D-ribitylamino)uracil <=> 5-Amino-6-(1-D-ribitylamino)uracil. Reaction R07280. No gene is listed for this step.
(5) New starting compound: D-Ribulose 5-phosphate <=> L-3,4-Dihydroxybutan-2-one 4-phosphate. D-Ribulose 5-phosphate <=> L-3,4-Dihydroxybutan-2-one 4-phosphate + Formate (R07281, EC 4.1.99.12). Catalysed by 3,4-dihydroxy 2-butanone 4-phosphate synthase / GTP cyclohydrolase II: ribBA.
(6) 5-Amino-6-(1-D-ribitylamino)uracil + L-3,4-Dihydroxybutan-2-one 4-phosphate <=> 6,7-Dimethyl-8-(D-ribityl)lumazine. 5-Amino-6-(1-D-ribitylamino)uracil + L-3,4-Dihydroxybutan-2-one 4-phosphate <=> 6,7-Dimethyl-8-(D-ribityl)lumazine + 2 H2O + Orthophosphate (R04457, EC 2.5.1.78). Catalysed by 6,7-dimethyl-8-ribityllumazine synthase: ribH (Q3V95_04390).
(7) 6,7-Dimethyl-8-(D-ribityl)lumazine <=> Riboflavin. 2 6,7-Dimethyl-8-(D-ribityl)lumazine <=> Riboflavin + 5-Amino-6-(1-D-ribitylamino)uracil (R00066, EC 2.5.1.9). Catalysed by riboflavin synthase: Q3V95_03750.
(8) Riboflavin <=> FMN. ATP + Riboflavin <=> ADP + FMN (R00549, EC 2.7.1.26). Catalysed by riboflavin kinase / FMN adenylyltransferase: Q3V95_07150.
(9) FMN <=> FAD. ATP + FMN <=> Diphosphate + FAD (R00161, EC 2.7.7.2). Catalysed by riboflavin kinase / FMN adenylyltransferase: Q3V95_07150.

[Methionine biosynthesis, aspartate => homoserine => methionine (module M00017, partly present)]
(1) L-Aspartate <=> 4-Phospho-L-aspartate. Reaction R00480 (Q3V95_05860), as in step 1 of module M00016.
(2) 4-Phospho-L-aspartate <=> L-Aspartate 4-semialdehyde. Reaction R02291 (asd), as in step 2 of module M00016.
(3) L-Aspartate 4-semialdehyde <=> L-Homoserine. Reaction R01773 (Q3V95_06570), as in step 3 of module M00018. Alternatively: Reaction R01775 (Q3V95_06570), as in step 3 of module M00018.
(4) L-Homoserine <=> O-Succinyl-L-homoserine. Reaction R01777. No gene is listed for this step.
(5) O-Succinyl-L-homoserine <=> L-Cystathionine. Reaction R03260. No gene is listed for this step.
(6) From the product of step 3: L-Homoserine <=> O-Phospho-L-homoserine. Reaction R01771 (Q3V95_07840), as in step 4 of module M00018.
(7) O-Phospho-L-homoserine <=> L-Cystathionine. Reaction R13363. No gene is listed for this step.
(8) L-Cystathionine <=> L-Homocysteine. L-Cystathionine + H2O <=> L-Homocysteine + Ammonia + Pyruvate (R01286, EC 4.4.1.13). Catalysed by cysteine-S-conjugate beta-lyase: metC (Q3V95_00640).
(9) L-Homocysteine <=> L-Methionine. 5-Methyltetrahydrofolate + L-Homocysteine <=> Tetrahydrofolate + L-Methionine (R00946, EC 2.1.1.13). Catalysed by 5-methyltetrahydrofolate--homocysteine methyltransferase: metH (Q3V95_13265). Alternatively: 5-Methyltetrahydropteroyltri-L-glutamate + L-Homocysteine <=> Tetrahydropteroyltri-L-glutamate + L-Methionine (R04405, EC 2.1.1.14). Catalysed by 5-methyltetrahydropteroyltriglutamate--homocysteine methyltransferase: Q3V95_09515, metE (Q3V95_09525).

[C5 isoprenoid biosynthesis, non-mevalonate pathway (module M00096, partly present)]
(1) D-Glyceraldehyde 3-phosphate + Pyruvate <=> 1-Deoxy-D-xylulose 5-phosphate. Pyruvate + D-Glyceraldehyde 3-phosphate <=> 1-Deoxy-D-xylulose 5-phosphate + CO2 (R05636, EC 2.2.1.7). Catalysed by 1-deoxy-D-xylulose-5-phosphate synthase: dxs (Q3V95_06515).
(2) 1-Deoxy-D-xylulose 5-phosphate <=> 2-C-Methyl-D-erythritol 4-phosphate. 2-C-Methyl-D-erythritol 4-phosphate + NADP+ <=> 1-Deoxy-D-xylulose 5-phosphate + NADPH + H+ (R05688, EC 1.1.1.267). Catalysed by 1-deoxy-D-xylulose-5-phosphate reductoisomerase: Q3V95_08685.
(3) 2-C-Methyl-D-erythritol 4-phosphate <=> 4-(Cytidine 5'-diphospho)-2-C-methyl-D-erythritol. 2-C-Methyl-D-erythritol 4-phosphate + CTP <=> 4-(Cytidine 5'-diphospho)-2-C-methyl-D-erythritol + Diphosphate (R05633, EC 2.7.7.60). Catalysed by 2-C-methyl-D-erythritol 4-phosphate cytidylyltransferase: ispD (Q3V95_11600).
(4) 4-(Cytidine 5'-diphospho)-2-C-methyl-D-erythritol <=> 2-Phospho-4-(cytidine 5'-diphospho)-2-C-methyl-D-erythritol. 4-(Cytidine 5'-diphospho)-2-C-methyl-D-erythritol + ATP <=> 2-Phospho-4-(cytidine 5'-diphospho)-2-C-methyl-D-erythritol + ADP (R05634, EC 2.7.1.148). Catalysed by 4-diphosphocytidyl-2-C-methyl-D-erythritol kinase: ispE (Q3V95_04300).
(5) 2-Phospho-4-(cytidine 5'-diphospho)-2-C-methyl-D-erythritol <=> 2-C-Methyl-D-erythritol 2,4-cyclodiphosphate. 2-Phospho-4-(cytidine 5'-diphospho)-2-C-methyl-D-erythritol <=> 2-C-Methyl-D-erythritol 2,4-cyclodiphosphate + CMP (R05637, EC 4.6.1.12). Catalysed by 2-C-methyl-D-erythritol 2,4-cyclodiphosphate synthase: ispF (Q3V95_11595).
(6) 2-C-Methyl-D-erythritol 2,4-cyclodiphosphate <=> 1-Hydroxy-2-methyl-2-butenyl 4-diphosphate. 2-C-Methyl-D-erythritol 2,4-cyclodiphosphate + 2 Reduced ferredoxin <=> 1-Hydroxy-2-methyl-2-butenyl 4-diphosphate + H2O + 2 Oxidized ferredoxin (R08689, EC 1.17.7.1). Catalysed by (E)-4-hydroxy-3-methylbut-2-enyl-diphosphate synthase: ispG (Q3V95_09370). Alternatively: 1-Hydroxy-2-methyl-2-butenyl 4-diphosphate + H2O + Oxidized flavodoxin <=> 2-C-Methyl-D-erythritol 2,4-cyclodiphosphate + Reduced flavodoxin (R10859, EC 1.17.7.3). Catalysed by (E)-4-hydroxy-3-methylbut-2-enyl-diphosphate synthase: ispG.
(7) 1-Hydroxy-2-methyl-2-butenyl 4-diphosphate <=> Isopentenyl diphosphate. 1-Hydroxy-2-methyl-2-butenyl 4-diphosphate + 2 Reduced ferredoxin + 2 H+ <=> Isopentenyl diphosphate + 2 Oxidized ferredoxin + H2O (R05884, EC 1.17.7.4). Catalysed by 4-hydroxy-3-methylbut-2-en-1-yl diphosphate reductase: ispH (Q3V95_11150).
(8) Isopentenyl diphosphate <=> Dimethylallyl diphosphate. Reaction R01123. No gene is listed for this step.

[Pentose phosphate pathway (Pentose phosphate cycle) (module M00004, partly present)]
(1) beta-D-Glucose 6-phosphate <=> D-Glucono-1,5-lactone 6-phosphate. Reaction R02736 or R10907. No gene is listed for this step.
(2) D-Glucono-1,5-lactone 6-phosphate <=> 6-Phospho-D-gluconate. Reaction R02035. No gene is listed for this step.
(3) 6-Phospho-D-gluconate <=> D-Ribulose 5-phosphate. Reaction R01528 or R10221. No gene is listed for this step.
(4) D-Ribulose 5-phosphate <=> D-Xylulose 5-phosphate. Reaction R01529 (rpe), as in step 4 of module M00007.
(5) From the product of step 3: D-Ribulose 5-phosphate <=> D-Ribose 5-phosphate. Reaction R01056 (rpiA), as in step 5 of module M00007.
(6) D-Ribose 5-phosphate + D-Xylulose 5-phosphate <=> Sedoheptulose 7-phosphate + D-Glyceraldehyde 3-phosphate. Reaction R01641 (tkt), as in step 3 of module M00007.
(7) Sedoheptulose 7-phosphate + D-Glyceraldehyde 3-phosphate <=> D-Erythrose 4-phosphate + D-Fructose 6-phosphate. Reaction R08575 (tal), as in step 2 of module M00007.
(8) D-Erythrose 4-phosphate + D-Xylulose 5-phosphate <=> D-Fructose 6-phosphate + D-Glyceraldehyde 3-phosphate. Reaction R01067 (tkt), as in step 1 of module M00007.
(9) D-Fructose 6-phosphate <=> alpha-D-Glucose 6-phosphate. alpha-D-Glucose 6-phosphate <=> D-Fructose 6-phosphate (R13199, EC 5.3.1.9). Catalysed by glucose-6-phosphate isomerase: pgi (Q3V95_12185).
(10) alpha-D-Glucose 6-phosphate <=> beta-D-Glucose 6-phosphate (R02739, EC 5.3.1.9). Catalysed by glucose-6-phosphate isomerase: pgi.

[Formaldehyde assimilation, serine pathway (module M00346, partly present)]
(1) Glycine <=> L-Serine. 5,10-Methylenetetrahydrofolate + Glycine + H2O <=> Tetrahydrofolate + L-Serine (R00945, EC 2.1.2.1). Catalysed by glycine hydroxymethyltransferase: glyA (Q3V95_03735).
(2) L-Serine <=> Hydroxypyruvate. Reaction R00588. No gene is listed for this step.
(3) Hydroxypyruvate <=> D-Glycerate. D-Glycerate + NAD+ <=> Hydroxypyruvate + NADH + H+ (R01388, EC 1.1.1.29, 1.1.1.81). Catalysed by glycerate dehydrogenase: Q3V95_06830; glyoxylate/hydroxypyruvate reductase: Q3V95_12760.
(4) D-Glycerate <=> 2-Phospho-D-glycerate. D-Glycerate + ATP <=> 2-Phospho-D-glycerate + ADP (R08572, EC 2.7.1.165). Catalysed by glycerate 2-kinase: Q3V95_12485.
(5) 2-Phospho-D-glycerate <=> Phosphoenolpyruvate. Reaction R00658 (eno), as in step 5 of module M00002.
(6) Phosphoenolpyruvate <=> Oxaloacetate. Reaction R00345 (ppc), as in step 3 of module M00173.
(7) Oxaloacetate <=> (S)-Malate. Reaction R00342 (Q3V95_05985), as in step 10 of module M00009.
(8) (S)-Malate <=> L-Malyl-CoA. Reaction R01256. No gene is listed for this step.
(9) L-Malyl-CoA <=> Glyoxylate. Reaction R00473. No gene is listed for this step.
(10) Glyoxylate <=> Glycine. Reaction R00588. No gene is listed for this step.

[De novo pyrimidine biosynthesis, glutamine (+ PRPP) => UMP (module M00051, partly present)]
(1) L-Glutamine <=> Carbamoyl phosphate. 2 ATP + L-Glutamine + HCO3- + H2O <=> 2 ADP + Orthophosphate + L-Glutamate + Carbamoyl phosphate (R00575, EC 6.3.5.5). Catalysed by carbamoyl-phosphate synthase large subunit: carB (Q3V95_05345), Q3V95_12100; carbamoyl-phosphate synthase small subunit: carA (Q3V95_05340).
(2) Carbamoyl phosphate <=> N-Carbamoyl-L-aspartate. Carbamoyl phosphate + L-Aspartate <=> Orthophosphate + N-Carbamoyl-L-aspartate (R01397, EC 2.1.3.2). Catalysed by aspartate carbamoyltransferase catalytic subunit: Q3V95_03545.
(3) N-Carbamoyl-L-aspartate <=> (S)-Dihydroorotate. (S)-Dihydroorotate + H2O <=> N-Carbamoyl-L-aspartate (R01993, EC 3.5.2.3). Catalysed by dihydroorotase: Q3V95_03550, pyrC (Q3V95_04720).
(4) (S)-Dihydroorotate <=> Orotate. (S)-Dihydroorotate + Quinone <=> Orotate + Hydroquinone (R01868, EC 1.3.5.2). Catalysed by dihydroorotate dehydrogenase: Q3V95_05080.
(5) Orotate + 5-Phospho-alpha-D-ribose 1-diphosphate <=> Orotidine 5'-phosphate. Orotidine 5'-phosphate + Diphosphate <=> Orotate + 5-Phospho-alpha-D-ribose 1-diphosphate (R01870, EC 2.4.2.10). Catalysed by orotate phosphoribosyltransferase: pyrE (Q3V95_03245).
(6) Orotidine 5'-phosphate <=> UMP. Orotidine 5'-phosphate <=> UMP + CO2 (R00965, EC 4.1.1.23). Catalysed by orotidine-5'-phosphate decarboxylase: pyrF (Q3V95_04415).

[Thiamine biosynthesis, prokaryotes, AIR (+ DXP/glycine) => TMP/TPP (module M00895, partly present)]
(1) Sulfur-carrier protein <=> Adenylyl-[sulfur-carrier protein]. Reaction R07459. No gene is listed for this step.
(2) Adenylyl-[sulfur-carrier protein] <=> Thiocarboxy-[sulfur-carrier protein]. Reaction R07461. No gene is listed for this step.
(3) New starting compound: Glycine <=> Iminoglycine. Glycine + Oxygen <=> Iminoglycine + Hydrogen peroxide (R07463, EC 1.4.3.19). Catalysed by glycine oxidase: Q3V95_04960.
(4) 1-Deoxy-D-xylulose 5-phosphate + Iminoglycine + Thiocarboxy-[sulfur-carrier protein] <=> 2-[(2R,5Z)-2-Carboxy-4-methylthiazol-5(2H)-ylidene]ethyl phosphate. 1-Deoxy-D-xylulose 5-phosphate + Iminoglycine + Thiocarboxy-[sulfur-carrier protein] <=> 2-[(2R,5Z)-2-Carboxy-4-methylthiazol-5(2H)-ylidene]ethyl phosphate + Sulfur-carrier protein + 2 H2O (R10247, EC 2.8.1.10). Catalysed by thiazole synthase: Q3V95_04950.
(5) 2-[(2R,5Z)-2-Carboxy-4-methylthiazol-5(2H)-ylidene]ethyl phosphate <=> 2-(2-Carboxy-4-methylthiazol-5-yl)ethyl phosphate. Reaction R09977. No gene is listed for this step.
(6) New starting compound: Aminoimidazole ribotide <=> 4-Amino-2-methyl-5-(phosphooxymethyl)pyrimidine. Aminoimidazole ribotide + S-Adenosyl-L-methionine <=> 4-Amino-2-methyl-5-(phosphooxymethyl)pyrimidine + 5'-Deoxyadenosine + L-Methionine + Formate + CO (R03472, EC 4.1.99.17). Catalysed by phosphomethylpyrimidine synthase: thiC (Q3V95_03455).
(7) 4-Amino-2-methyl-5-(phosphooxymethyl)pyrimidine <=> 4-Amino-5-hydroxymethyl-2-methylpyrimidine diphosphate. Reaction R04509 (Q3V95_03520, thiD), as in step 3 of module M00899.
(8) 4-Amino-5-hydroxymethyl-2-methylpyrimidine diphosphate + 2-(2-Carboxy-4-methylthiazol-5-yl)ethyl phosphate <=> Thiamin monophosphate. 4-Amino-5-hydroxymethyl-2-methylpyrimidine diphosphate + 2-(2-Carboxy-4-methylthiazol-5-yl)ethyl phosphate <=> Thiamin monophosphate + Diphosphate + CO2 (R10712, EC 2.5.1.3). Catalysed by thiamine-phosphate pyrophosphorylase: thiE.
(9) Thiamin monophosphate <=> Thiamin diphosphate. ATP + Thiamin monophosphate <=> ADP + Thiamin diphosphate (R00617, EC 2.7.4.16). Catalysed by thiamine-monophosphate kinase: thiL (Q3V95_04400).

[Leucine degradation, leucine => acetoacetate + acetyl-CoA (module M00036, partly present)]
(1) L-Leucine <=> 4-Methyl-2-oxopentanoate. L-Leucine + 2-Oxoglutarate <=> 4-Methyl-2-oxopentanoate + L-Glutamate (R01090, EC 2.6.1.42). Catalysed by branched-chain amino acid aminotransferase: Q3V95_04485.
(2) 4-Methyl-2-oxopentanoate + Enzyme N6-(lipoyl)lysine => [Dihydrolipoyllysine-residue (2-methylpropanoyl)transferase] S-(3-methylbutanoyl)dihydrolipoyllysine. Reaction R07601 then R07602. No gene is listed for this step.
(3) [Dihydrolipoyllysine-residue (2-methylpropanoyl)transferase] S-(3-methylbutanoyl)dihydrolipoyllysine <=> 3-Methylbutanoyl-CoA + Enzyme N6-(dihydrolipoyl)lysine. Reaction R04097. No gene is listed for this step.
(4) Enzyme N6-(dihydrolipoyl)lysine <=> Enzyme N6-(lipoyl)lysine. Reaction R07618 (lpdA, Q3V95_11890), as in step 6 of module M00009.
(5) From the product of step 3: 3-Methylbutanoyl-CoA <=> 3-Methylcrotonyl-CoA. 3-Methylbutanoyl-CoA + FAD <=> 3-Methylcrotonyl-CoA + FADH2 (R04095, EC 1.3.8.4, 1.3.8.7). Catalysed by acyl-CoA dehydrogenase: Q3V95_01760, Q3V95_05845, Q3V95_05975; isovaleryl-CoA dehydrogenase: Q3V95_00660.
(6) 3-Methylcrotonyl-CoA <=> 3-Methylglutaconyl-CoA. ATP + 3-Methylcrotonyl-CoA + HCO3- <=> ADP + Orthophosphate + 3-Methylglutaconyl-CoA (R04138, EC 6.4.1.4). Catalysed by 3-methylcrotonyl-CoA carboxylase alpha subunit: Q3V95_00680; 3-methylcrotonyl-CoA carboxylase beta subunit: Q3V95_00675.
(7) 3-Methylglutaconyl-CoA <=> (S)-3-Hydroxy-3-methylglutaryl-CoA. Reaction R02085. No gene is listed for this step.
(8) (S)-3-Hydroxy-3-methylglutaryl-CoA <=> Acetoacetate. (S)-3-Hydroxy-3-methylglutaryl-CoA <=> Acetyl-CoA + Acetoacetate (R01360, EC 4.1.3.4). Catalysed by hydroxymethylglutaryl-CoA lyase: Q3V95_02820, Q3V95_12690.

[Pyridoxal phosphate biosynthesis, erythrose-4P => pyridoxal-P (module M00124, partly present)]
(1) D-Erythrose 4-phosphate <=> 4-Phospho-D-erythronate. Reaction R01825. No gene is listed for this step.
(2) 4-Phospho-D-erythronate <=> 2-Oxo-3-hydroxy-4-phosphobutanoate. Reaction R04210. No gene is listed for this step.
(3) 2-Oxo-3-hydroxy-4-phosphobutanoate <=> O-Phospho-4-hydroxy-L-threonine. O-Phospho-4-hydroxy-L-threonine + 2-Oxoglutarate <=> 2-Oxo-3-hydroxy-4-phosphobutanoate + L-Glutamate (R05085, EC 2.6.1.52). Catalysed by phosphoserine aminotransferase: serC.
(4) O-Phospho-4-hydroxy-L-threonine <=> 2-Amino-3-oxo-4-phosphonooxybutyrate. O-Phospho-4-hydroxy-L-threonine + NAD+ <=> 2-Amino-3-oxo-4-phosphonooxybutyrate + NADH + H+ (R05681, EC 1.1.1.262). Catalysed by 4-hydroxythreonine-4-phosphate dehydrogenase: pdxA (Q3V95_12595).
(5) 2-Amino-3-oxo-4-phosphonooxybutyrate <=> 3-Amino-2-oxopropyl phosphate. 2-Amino-3-oxo-4-phosphonooxybutyrate <=> 3-Amino-2-oxopropyl phosphate + CO2 (R07406, EC 1.1.1.262). Catalysed by 4-hydroxythreonine-4-phosphate dehydrogenase: pdxA.
(6) 3-Amino-2-oxopropyl phosphate <=> Pyridoxine phosphate. 3-Amino-2-oxopropyl phosphate + 1-Deoxy-D-xylulose 5-phosphate <=> Pyridoxine phosphate + Orthophosphate + 2 H2O (R05838, EC 2.6.99.2). Catalysed by pyridoxine 5-phosphate synthase: Q3V95_08410.
(7) Pyridoxine phosphate <=> Pyridoxal phosphate. Pyridoxine phosphate + Oxygen <=> Hydrogen peroxide + Pyridoxal phosphate (R00278, EC 1.4.3.5). Catalysed by pyridoxamine 5'-phosphate oxidase: pdxH (Q3V95_12615).

[Tyrosine degradation, tyrosine => homogentisate (module M00044, partly present)]
(1) L-Tyrosine <=> 3-(4-Hydroxyphenyl)pyruvate. Reaction R00734 (hisC, Q3V95_02040, Q3V95_08205), as in step 3 of module M00025.
(2) 3-(4-Hydroxyphenyl)pyruvate <=> Homogentisate. 3-(4-Hydroxyphenyl)pyruvate + Oxygen <=> Homogentisate + CO2 (R02521, EC 1.13.11.27). Catalysed by 4-hydroxyphenylpyruvate dioxygenase: hppD (Q3V95_04680).
(3) Homogentisate <=> 4-Maleylacetoacetate. Reaction R02519. No gene is listed for this step.
(4) 4-Maleylacetoacetate <=> 4-Fumarylacetoacetate (R03181, EC 5.2.1.2). Catalysed by maleylacetoacetate isomerase: maiA (Q3V95_02515), maiA (Q3V95_11145).
(5) 4-Fumarylacetoacetate <=> Acetoacetate + Fumarate. Acetoacetate + Fumarate <=> 4-Fumarylacetoacetate + H2O (R01364, EC 3.7.1.2). Catalysed by fumarylacetoacetase: fahA (Q3V95_01250), fahA (Q3V95_07930).

[Betaine degradation, bacteria, betaine => pyruvate (module M00975, partly present)]
(1) Betaine <=> N,N-Dimethylglycine. Reaction R13016. No gene is listed for this step.
(2) N,N-Dimethylglycine <=> Sarcosine. Reaction R01564 or R01565 or R13028. No gene is listed for this step.
(3) Sarcosine <=> Glycine. Sarcosine + H2O + Oxygen <=> Glycine + Formaldehyde + Hydrogen peroxide (R00610, EC 1.5.3.1). Catalysed by sarcosine oxidase, subunit alpha: Q3V95_03260; sarcosine oxidase, subunit beta: Q3V95_03250; sarcosine oxidase, subunit delta: Q3V95_03255; sarcosine oxidase, subunit gamma: Q3V95_03265. Alternatively: Sarcosine + Tetrahydrofolate + Oxygen <=> Glycine + 5,10-Methylenetetrahydrofolate + Hydrogen peroxide (R12967, EC 1.5.3.24). Catalysed by sarcosine oxidase, subunit alpha: Q3V95_03260; sarcosine oxidase, subunit beta: Q3V95_03250; sarcosine oxidase, subunit delta: Q3V95_03255; sarcosine oxidase, subunit gamma: Q3V95_03265.
(4) Glycine <=> L-Serine. Reaction R00945 (glyA), as in step 1 of module M00346.
(5) L-Serine <=> Pyruvate. L-Serine <=> Pyruvate + Ammonia (R00220, EC 4.3.1.19). Catalysed by threonine dehydratase: ilvA (Q3V95_13685).

[Adenine ribonucleotide degradation, AMP => Urate (module M00958, partly present)]
(1) AMP <=> IMP. Reaction R00181. No gene is listed for this step.
(2) IMP <=> Inosine. IMP + H2O <=> Inosine + Orthophosphate (R01126, EC 3.1.3.5). Catalysed by 5'/3'-nucleotidase: surE (Q3V95_09470); 5'-nucleotidase / UDP-sugar diphosphatase: Q3V95_01195.
(3) From the substrate of step 1: AMP <=> Adenosine. AMP + H2O <=> Adenosine + Orthophosphate (R00183, EC 3.1.3.5). Catalysed by 5'/3'-nucleotidase: surE; 5'-nucleotidase / UDP-sugar diphosphatase: Q3V95_01195.
(4) Adenosine <=> Inosine. Adenosine + H2O <=> Inosine + Ammonia (R01560, EC 3.5.4.4). Catalysed by purine-nucleoside/S-methyl-5'-thioadenosine phosphorylase / adenosine deaminase: pgeF (Q3V95_06115).
(5) Inosine <=> Hypoxanthine. Inosine + Orthophosphate <=> Hypoxanthine + alpha-D-Ribose 1-phosphate (R01863, EC 2.4.2.1). Catalysed by purine-nucleoside/S-methyl-5'-thioadenosine phosphorylase / adenosine deaminase: pgeF.
(6) Hypoxanthine <=> Xanthine. Reaction R01768 or R01769. No gene is listed for this step.
(7) Xanthine <=> Urate. Reaction R02103 or R02107. No gene is listed for this step.

[C1-unit interconversion, prokaryotes (module M00140, partly present)]
(1) Tetrahydrofolate <=> 5,10-Methylenetetrahydrofolate. Reaction R00945 (glyA), as in step 1 of module M00346.
